# Sulfur cycle - Bacterioplanoides sp. SCSIO 12839
KEGG pathway bacz01320
Organism: Bacterioplanoides sp. SCSIO 12839 (Prokaryotes > Bacteria > other Gammaproteobacteria > Bacterioplanoides)
Projected from a reference pathway through KEGG orthologs, so not all of it need apply to this organism.
Only part of this genome's gene assignments is listed here.
Class: Pathway map

Assimilatory sulfate reduction, sulfate => H2S (module M00176, partly present):
1) Sulfate => Adenylyl sulfate. ATP + Sulfate <=> Diphosphate + Adenylyl sulfate (R00529, EC 2.7.7.4). Catalysed by sulfate adenylyltransferase subunit 1: cysN (KFF03_07480); sulfate adenylyltransferase subunit 2: cysD (KFF03_07475).
2) Adenylyl sulfate => 3'-Phosphoadenylyl sulfate. ATP + Adenylyl sulfate <=> ADP + 3'-Phosphoadenylyl sulfate (R00509, EC 2.7.1.25). Catalysed by adenylylsulfate kinase: cysC (KFF03_14855).
3) 3'-Phosphoadenylyl sulfate => Sulfite. Thioredoxin + 3'-Phosphoadenylyl sulfate <=> Thioredoxin disulfide + Sulfite + Adenosine 3',5'-bisphosphate (R02021, EC 1.8.4.8). Catalysed by phosphoadenosine phosphosulfate reductase: KFF03_09480.
4) Sulfite => Hydrogen sulfide. Hydrogen sulfide + 3 NADP+ + 3 H2O <=> Sulfite + 3 NADPH + 3 H+ (R00858, EC 1.8.1.2). Catalysed by sulfite reductase (NADPH) hemoprotein beta-component: KFF03_09365.

Further reactions:
* Hydrogen sulfide => L-Cysteine. O-Acetyl-L-serine + Hydrogen sulfide <=> L-Cysteine + Acetate (R00897, EC 2.5.1.47). Catalysed by cysteine synthase: cysK (KFF03_07235).

Modules complete in this genome:
* Cysteine biosynthesis, serine => cysteine (M00021)
* Dimethylsulfoniopropionate (DMSP) degradation, cleavage pathway, DMSP => acetyl-CoA (M00991)
